blankName (saracardoso/Metabolic_Models): Beta oxidation of even-chain fatty acids (mitochondrial)
Organism: Homo sapiens
59 reactions and 13 genes.

1. MAR03107, EC 1.3.8.7, 1.3.8.8, 1.3.8.9, 1.3.99.-
   docosanoyl-CoA + FAD -> (2E)-docosenoyl-CoA + FADH2  (mitochondria)
   Genes: ACADVL or ACADL or ACADM or ACAD9

2. MAR03108, EC 4.2.1.17
   (2E)-docosenoyl-CoA + H2O -> 3-hydroxydocosanoyl-CoA  (mitochondria)
   Genes: HADHA and EHHADH and ECHS1

3. MAR03109, EC 1.1.1.35, 1.1.1.211
   3-hydroxydocosanoyl-CoA + NAD+ -> 3-oxodocosanoyl-CoA + H+ + NADH  (mitochondria)
   Genes: HSD17B10 and HADHA and HADH

4. MAR03110, EC 2.3.1.16, 1.1.1.211
   3-oxodocosanoyl-CoA + CoA -> acetyl-CoA + eicosanoyl-CoA  (mitochondria)
   Genes: HADHA and HADHB and ACAA2

5. MAR03111, EC 1.3.8.7, 1.3.8.8, 1.3.8.9, 1.3.99.-
   eicosanoyl-CoA + FAD -> (2E)-eicosenoyl-CoA + FADH2  (mitochondria)
   Genes: ACADVL or ACADL or ACADM or ACAD9

6. MAR03112, EC 4.2.1.17
   (2E)-eicosenoyl-CoA + H2O -> 3-hydroxyeicosanoyl-CoA  (mitochondria)
   Genes: HADHA and EHHADH and ECHS1

7. MAR03113, EC 1.1.1.35, 1.1.1.211
   3-hydroxyeicosanoyl-CoA + NAD+ -> 3-oxoeicosanoyl-CoA + H+ + NADH  (mitochondria)
   Genes: HSD17B10 and HADHA and HADH

8. MAR03114, EC 2.3.1.16, 1.1.1.211
   3-oxoeicosanoyl-CoA + CoA -> acetyl-CoA + stearoyl-CoA  (mitochondria)
   Genes: HADHA and HADHB and ACAA2

9. MAR03115, EC 1.3.8.7, 1.3.8.8, 1.3.8.9, 1.3.99.-
   FAD + stearoyl-CoA -> (2E)-octadecenoyl-CoA + FADH2  (mitochondria)
   Genes: ACADVL or ACADL or ACADM or ACAD9

10. MAR03116, EC 4.2.1.17
   (2E)-octadecenoyl-CoA + H2O -> 3-hydroxyoctadecanoyl-CoA  (mitochondria)
   Genes: HADHA and EHHADH and ECHS1
   Rhea 35349, 35347; KEGG R07760

11. MAR03117, EC 1.1.1.35, 1.1.1.211
   3-hydroxyoctadecanoyl-CoA + NAD+ -> 3-oxooctadecanoyl-CoA + H+ + NADH  (mitochondria)
   Genes: HSD17B10 and HADHA and HADH
   Rhea 35276, 35275

12. MAR03118, EC 2.3.1.16, 1.1.1.211
   3-oxooctadecanoyl-CoA + CoA -> acetyl-CoA + palmitoyl-CoA  (mitochondria)
   Genes: HADHA and HADHB and ACAA2

13. MAR03121, EC 1.3.8.7, 1.3.8.8, 1.3.8.9, 1.3.99.-
   FAD + palmitoyl-CoA -> (2E)-hexadecenoyl-CoA + FADH2  (mitochondria)
   Genes: ACADVL or ACADL or ACADM or ACAD9
   Evidence: PMID 13295225, 1540149
   KEGG R01279; MetaNetX MNXR125070 Closed in the default model.

14. MAR03122, EC 4.2.1.17
   (2E)-hexadecenoyl-CoA + H2O -> (S)-3-hydroxyhexadecanoyl-CoA  (mitochondria)
   Genes: HADHA and EHHADH and ECHS1
   Evidence: PMID 8012501, 8188243, 1550553
   KEGG R04738; MetaNetX MNXR105372, MNXR97892

15. MAR03123, EC 1.1.1.35, 1.1.1.211
   (S)-3-hydroxyhexadecanoyl-CoA + NAD+ -> 3-oxopalmitoyl-CoA + H+ + NADH  (mitochondria)
   Genes: HSD17B10 and HADHA and HADH
   Evidence: PMID 10231530, 10329704, 1550553, 1651711, 7150615, 8188243, 8687463, 9553139
   KEGG R04737; MetaNetX MNXR100548, MNXR105371

16. MAR03125, EC 2.3.1.16, 1.1.1.211
   3-oxopalmitoyl-CoA + CoA -> acetyl-CoA + myristoyl-CoA  (mitochondria)
   Genes: HADHA and HADHB and ACAA2
   Evidence: PMID 10706581, 1121274, 1679347, 3194209, 6378901, 8241273
   KEGG R03991; MetaNetX MNXR95203

17. MAR03128, EC 1.3.8.7, 1.3.8.8, 1.3.8.9, 1.3.99.-
   FAD + myristoyl-CoA -> (2E)-tetradecenoyl-CoA + FADH2  (mitochondria)
   Genes: ACADVL or ACADL or ACADM or ACAD9
   Evidence: PMID 13295225, 1540149
   KEGG R03990; MetaNetX MNXR95300 Closed in the default model.

18. MAR03129, EC 4.2.1.17
   (2E)-tetradecenoyl-CoA + H2O -> (S)-3-hydroxytetradecanoyl-CoA  (mitochondria)
   Genes: HADHA and EHHADH and ECHS1
   Evidence: PMID 8012501, 8188243, 1550553
   KEGG R04740; MetaNetX MNXR105373, MNXR97891

19. MAR03130, EC 1.1.1.35, 1.1.1.211
   (S)-3-hydroxytetradecanoyl-CoA + NAD+ -> 3-oxotetradecanoyl-CoA + H+ + NADH  (mitochondria)
   Genes: HSD17B10 and HADHA and HADH
   Evidence: PMID 10231530, 10329704, 1550553, 1651711, 7150615, 8188243, 8687463, 9553139, 1550553
   KEGG R04739; MetaNetX MNXR100547

20. MAR03132, EC 2.3.1.16, 1.1.1.211
   3-oxotetradecanoyl-CoA + CoA -> acetyl-CoA + lauroyl-CoA  (mitochondria)
   Genes: HADHA and HADHB and ACAA2
   Evidence: PMID 1121274, 1679347, 3194209, 6378901, 8241273, 1550553
   KEGG R03858; MetaNetX MNXR95201

21. MAR03135, EC 1.3.8.7, 1.3.8.8, 1.3.8.9, 1.3.99.-
   FAD + lauroyl-CoA -> (2E)-dodecenoyl-CoA + FADH2  (mitochondria)
   Genes: ACADVL or ACADL or ACADM or ACAD9
   Evidence: PMID 13295225, 1540149
   KEGG R03857; MetaNetX MNXR95299 Closed in the default model.

22. MAR03136, EC 4.2.1.17
   (2E)-dodecenoyl-CoA + H2O -> (S)-3-hydroxydodecanoyl-CoA  (mitochondria)
   Genes: HADHA and EHHADH and ECHS1
   Evidence: PMID 8012501, 8188243, 13295248
   KEGG R04170; MetaNetX MNXR97890

23. MAR03137, EC 1.1.1.35, 1.1.1.211
   (S)-3-hydroxydodecanoyl-CoA + NAD+ -> 3-oxododecanoyl-CoA + H+ + NADH  (mitochondria)
   Genes: HSD17B10 and HADHA and HADH
   Evidence: PMID 10231530, 10329704, 1550553, 1651711, 7150615, 8188243, 8687463, 9553139, 8687463
   KEGG R04741; MetaNetX MNXR100546

24. MAR03139, EC 2.3.1.16, 1.1.1.211
   3-oxododecanoyl-CoA + CoA -> acetyl-CoA + decanoyl-CoA  (mitochondria)
   Genes: HADHA and HADHB and ACAA2
   Evidence: PMID 1121274, 1679347, 3194209, 6378901, 8241273, 1550553
   Rhea 31185, 31183; KEGG R04742; MetaNetX MNXR95199, MNXR95200

25. MAR03142, EC 1.3.8.7, 1.3.99.-
   decanoyl-CoA + FAD -> (2E)-decenoyl-CoA + FADH2  (mitochondria)
   Genes: ACADM or ACAD9
   Evidence: PMID 13295225, 3597357
   KEGG R04754; MetaNetX MNXR109095 Closed in the default model.

26. MAR03143, EC 4.2.1.17
   (2E)-decenoyl-CoA + H2O -> (S)-hydroxydecanoyl-CoA  (mitochondria)
   Genes: HADHA and EHHADH and ECHS1
   Evidence: PMID 8012501, 8188243, 13295248
   KEGG R04744; MetaNetX MNXR97889

27. MAR03144, EC 1.1.1.35, 1.1.1.211
   (S)-hydroxydecanoyl-CoA + NAD+ -> 3-oxodecanoyl-CoA + H+ + NADH  (mitochondria)
   Genes: HSD17B10 and HADHA and HADH
   Evidence: PMID 10231530, 10329704, 1550553, 1651711, 7150615, 8188243, 8687463, 9553139, 8687463
   KEGG R04743; MetaNetX MNXR100545

28. MAR03146, EC 2.3.1.16, 1.1.1.211
   3-oxodecanoyl-CoA + CoA -> acetyl-CoA + octanoyl-CoA  (mitochondria)
   Genes: HADHA and HADHB and ACAA2
   Evidence: PMID 1121274, 1679347, 3194209, 6378901, 8241273, 1550553
   Rhea 31089, 31087; KEGG R03778; MetaNetX MNXR95198

29. MAR03149, EC 1.3.8.7, 1.3.99.-
   FAD + octanoyl-CoA -> (2E)-octenoyl-CoA + FADH2  (mitochondria)
   Genes: ACADM or ACAD9
   Evidence: PMID 13295225, 3597357
   KEGG R03777; MetaNetX MNXR95304 Closed in the default model.

30. MAR03150, EC 4.2.1.17
   (2E)-octenoyl-CoA + H2O -> (S)-hydroxyoctanoyl-CoA  (mitochondria)
   Genes: HADHA and EHHADH and ECHS1
   Evidence: PMID 8012501, 8188243, 13295248
   KEGG R04746; MetaNetX MNXR97888

31. MAR03151, EC 1.1.1.35, 1.1.1.211
   (S)-hydroxyoctanoyl-CoA + NAD+ -> 3-oxooctanoyl-CoA + H+ + NADH  (mitochondria)
   Genes: HSD17B10 and HADHA and HADH
   Evidence: PMID 10231530, 10329704, 1550553, 1651711, 7150615, 8188243, 8687463, 9553139, 8687463
   KEGG R04745; MetaNetX MNXR100544

32. MAR03153, EC 2.3.1.16, 1.1.1.211
   3-oxooctanoyl-CoA + CoA -> acetyl-CoA + hexanoyl-CoA  (mitochondria)
   Genes: HADHA and HADHB and ACAA2
   Evidence: PMID 1121274, 1679347, 3194209, 6378901, 8241273, 1550553
   Rhea 31205, 31203; KEGG R04747; MetaNetX MNXR109092

33. MAR03156, EC 1.3.8.5
   FAD + hexanoyl-CoA -> (2E)-hexenoyl-CoA + FADH2  (mitochondria)
   Genes: ACADSB
   Evidence: PMID 13295225, 3597357
   KEGG R04751; MetaNetX MNXR109093

34. MAR03157, EC 4.2.1.17
   (2E)-hexenoyl-CoA + H2O -> (S)-hydroxyhexanoyl-CoA  (mitochondria)
   Genes: HADHA and EHHADH and ECHS1
   Evidence: PMID 8012501, 8188243, 13295248
   KEGG R04749; MetaNetX MNXR97886

35. MAR03158, EC 1.1.1.35, 1.1.1.211
   (S)-hydroxyhexanoyl-CoA + NAD+ -> 3-oxohexanoyl-CoA + H+ + NADH  (mitochondria)
   Genes: HSD17B10 and HADHA and HADH
   Evidence: PMID 10231530, 10329704, 1550553, 1651711, 7150615, 8188243, 8687463, 9553139, 8687463
   KEGG R04748; MetaNetX MNXR100543

36. MAR03160, EC 2.3.1.16, 1.1.1.211
   3-oxohexanoyl-CoA + CoA -> acetyl-CoA + butyryl-CoA  (mitochondria)
   Genes: HADHA and HADHB and ACAA2
   Evidence: PMID 10806397, 1121274, 1679347, 1735445, 1979337, 2048733, 3194209, 6378901, 8241273, 1550553
   KEGG R01177; MetaNetX MNXR95196

37. MAR03398, EC 4.2.1.17, 1.1.1.35, 1.1.1.211, 1.3.8.7, 1.3.8.8, 1.3.8.9, 2.3.1.16
   (9E)-tetradecenoyl-CoA + 6 CoA + 5 FAD + 6 H2O + 6 NAD+ -> 7 acetyl-CoA + 5 FADH2 + 6 H+ + 6 NADH  (mitochondria)
   Genes: ACAA1 or HSD17B10 or ACADVL or HADHA or ACADL or ACADM or ECHS1 or HADHB or HADH or ACAA2 or ACAD9

38. MAR03406, EC 4.2.1.17, 1.1.1.35, 1.1.1.211, 1.3.8.7, 1.3.8.8, 1.3.8.9, 2.3.1.16
   (13Z)-octadecenoyl-CoA + 8 CoA + 7 FAD + 8 H2O + 8 NAD+ -> 9 acetyl-CoA + 7 FADH2 + 8 H+ + 8 NADH  (mitochondria)
   Genes: ACAA1 or HSD17B10 or ACADVL or HADHA or ACADL or ACADM or ECHS1 or HADHB or HADH or ACAA2 or ACAD9

39. MAR03407, EC 4.2.1.17, 1.1.1.35, 1.1.1.211, 1.3.8.7, 1.3.8.8, 1.3.8.9, 2.3.1.16
   (9E)-octadecenoyl-CoA + 8 CoA + 7 FAD + 8 H2O + 8 NAD+ -> 9 acetyl-CoA + 7 FADH2 + 8 H+ + 8 NADH  (mitochondria)
   Genes: ACAA1 or HSD17B10 or ACADVL or HADHA or ACADL or ACADM or ECHS1 or HADHB or HADH or ACAA2 or ACAD9

40. MAR03408, EC 4.2.1.17, 1.1.1.35, 1.1.1.211, 1.3.8.7, 1.3.8.8, 1.3.8.9, 2.3.1.16
   (7Z)-octadecenoyl-CoA + 8 CoA + 7 FAD + 8 H2O + 8 NAD+ -> 9 acetyl-CoA + 7 FADH2 + 8 H+ + 8 NADH  (mitochondria)
   Genes: ACAA1 or HSD17B10 or ACADVL or HADHA or ACADL or ACADM or ECHS1 or HADHB or HADH or ACAA2 or ACAD9

41. MAR03409, EC 4.2.1.17, 1.1.1.35, 1.1.1.211, 1.3.8.7, 1.3.8.8, 1.3.8.9, 2.3.1.16
   (6Z,9Z)-octadecadienoyl-CoA + 8 CoA + 6 FAD + 8 H2O + 8 NAD+ -> 9 acetyl-CoA + 6 FADH2 + 8 H+ + 8 NADH  (mitochondria)
   Genes: ACAA1 or HSD17B10 or ACADVL or HADHA or ACADL or ACADM or ECHS1 or HADHB or HADH or ACAA2 or ACAD9 Closed in the default model.

42. MAR03411, EC 4.2.1.17, 1.1.1.35, 1.1.1.211, 1.3.8.7, 1.3.8.8, 1.3.8.9, 2.3.1.16
   9-eicosenoyl-CoA + 9 CoA + 8 FAD + 9 H2O + 9 NAD+ -> 10 acetyl-CoA + 8 FADH2 + 9 H+ + 9 NADH  (mitochondria)
   Genes: ACAA1 or HSD17B10 or ACADVL or HADHA or ACADL or ACADM or ECHS1 or HADHB or HADH or ACAA2 or ACAD9

43. MAR03413, EC 4.2.1.17, 1.1.1.35, 1.1.1.211, 1.3.8.7, 1.3.8.8, 1.3.8.9, 2.3.1.16
   (8Z,11Z)-eicosadienoyl-CoA + 9 CoA + 7 FAD + 9 H2O + 9 NAD+ -> 10 acetyl-CoA + 7 FADH2 + 9 H+ + 9 NADH  (mitochondria)
   Genes: ACAA1 or HSD17B10 or ACADVL or HADHA or ACADL or ACADM or ECHS1 or HADHB or HADH or ACAA2 or ACAD9

44. MAR03414, EC 4.2.1.17, 1.1.1.35, 1.1.1.211, 1.3.8.7, 1.3.8.8, 1.3.8.9, 2.3.1.16
   (5Z,8Z,11Z)-eicosatrienoyl-CoA + 9 CoA + 6 FAD + 9 H2O + 9 NAD+ -> 10 acetyl-CoA + 6 FADH2 + 9 H+ + 9 NADH  (mitochondria)
   Genes: ACAA1 or HSD17B10 or ACADVL or HADHA or ACADL or ACADM or ECHS1 or HADHB or HADH or ACAA2 or ACAD9

45. MAR03416, EC 4.2.1.17, 1.1.1.35, 1.1.1.211, 1.3.8.7, 1.3.8.8, 1.3.8.9, 2.3.1.16
   (11Z)-docosenoyl-CoA + 10 CoA + 9 FAD + 10 H2O + 10 NAD+ -> 11 acetyl-CoA + 9 FADH2 + 10 H+ + 10 NADH  (mitochondria)
   Genes: ACAA1 or HSD17B10 or ACADVL or HADHA or ACADL or ACADM or ECHS1 or HADHB or HADH or ACAA2 or ACAD9

46. MAR03421, EC 4.2.1.17, 1.1.1.35, 1.1.1.211, 1.3.8.7, 1.3.8.8, 1.3.8.9, 2.3.1.16
   (7Z,10Z,13Z,16Z)-docosatetraenoyl-CoA + 10 CoA + 6 FAD + 10 H2O + 10 NAD+ -> 11 acetyl-CoA + 6 FADH2 + 10 H+ + 10 NADH  (mitochondria)
   Genes: ACAA1 or HSD17B10 or ACADVL or HADHA or ACADL or ACADM or ECHS1 or HADHB or HADH or ACAA2 or ACAD9 Closed in the default model.

47. MAR03422, EC 4.2.1.17, 1.1.1.35, 1.1.1.211, 1.3.8.7, 1.3.8.8, 1.3.8.9, 2.3.1.16
   (4Z,7Z,10Z,13Z,16Z)-docosapentaenoyl-CoA + 10 CoA + 5 FAD + 10 H2O + 10 NAD+ -> 11 acetyl-CoA + 5 FADH2 + 10 H+ + 10 NADH  (mitochondria)
   Genes: ACAA1 or HSD17B10 or ACADVL or HADHA or ACADL or ACADM or ECHS1 or HADHB or HADH or ACAA2 or ACAD9 Closed in the default model.

48. MAR03423, EC 4.2.1.17, 1.1.1.35, 1.1.1.211, 1.3.8.7, 1.3.8.8, 1.3.8.9, 2.3.1.16
   (11Z,14Z)-eicosadienoyl-CoA + 9 CoA + 7 FAD + 9 H2O + 9 NAD+ -> 10 acetyl-CoA + 7 FADH2 + 9 H+ + 9 NADH  (mitochondria)
   Genes: ACAA1 or HSD17B10 or ACADVL or HADHA or ACADL or ACADM or ECHS1 or HADHB or HADH or ACAA2 or ACAD9

49. MAR03424, EC 4.2.1.17, 1.1.1.35, 1.1.1.211, 1.3.8.7, 1.3.8.8, 1.3.8.9, 2.3.1.16
   (13Z,16Z)-docosadienoyl-CoA + 10 CoA + 8 FAD + 10 H2O + 10 NAD+ -> 11 acetyl-CoA + 8 FADH2 + 10 H+ + 10 NADH  (mitochondria)
   Genes: ACAA1 or HSD17B10 or ACADVL or HADHA or ACADL or ACADM or ECHS1 or HADHB or HADH or ACAA2 or ACAD9

50. MAR03425, EC 4.2.1.17, 1.1.1.35, 1.1.1.211, 1.3.8.7, 1.3.8.8, 1.3.8.9, 2.3.1.16
   10,13,16-docosatrienoyl-CoA + 10 CoA + 7 FAD + 10 H2O + 10 NAD+ -> 11 acetyl-CoA + 7 FADH2 + 10 H+ + 10 NADH  (mitochondria)
   Genes: ACAA1 or HSD17B10 or ACADVL or HADHA or ACADL or ACADM or ECHS1 or HADHB or HADH or ACAA2 or ACAD9

51. MAR03426, EC 4.2.1.17, 1.1.1.35, 1.1.1.211, 1.3.8.7, 1.3.8.8, 1.3.8.9, 2.3.1.16
   8 CoA + 5 FAD + 8 H2O + linolenoyl-CoA + 8 NAD+ -> 9 acetyl-CoA + 5 FADH2 + 8 H+ + 8 NADH  (mitochondria)
   Genes: ACAA1 or HSD17B10 or ACADVL or HADHA or ACADL or ACADM or ECHS1 or HADHB or HADH or ACAA2 or ACAD9 Closed in the default model.

52. MAR09719, EC 4.2.1.17, 1.1.1.35, 1.1.1.211, 1.3.8.7, 1.3.8.8, 1.3.8.9, 2.3.1.16
   (6Z,9Z,12Z,15Z)-octadecatetraenoyl-CoA + 8 CoA + 4 FAD + 8 H2O + 8 NAD+ -> 9 acetyl-CoA + 4 FADH2 + 8 H+ + 8 NADH  (mitochondria)
   Genes: ACAA1 or HSD17B10 or ACADVL or HADHA or ACADL or ACADM or ECHS1 or HADHB or HADH or ACAA2 or ACAD9 Closed in the default model.

53. MAR03427, EC 4.2.1.17, 1.1.1.35, 1.1.1.211, 1.3.8.7, 1.3.8.8, 1.3.8.9, 2.3.1.16
   (8Z,11Z,14Z,17Z)-eicosatetraenoyl-CoA + 9 CoA + 5 FAD + 9 H2O + 9 NAD+ -> 10 acetyl-CoA + 5 FADH2 + 9 H+ + 9 NADH  (mitochondria)
   Genes: ACAA1 or HSD17B10 or ACADVL or HADHA or ACADL or ACADM or ECHS1 or HADHB or HADH or ACAA2 or ACAD9 Closed in the default model.

54. MAR03428, EC 4.2.1.17, 1.1.1.35, 1.1.1.211, 1.3.8.7, 1.3.8.8, 1.3.8.9, 2.3.1.16
   (5Z,8Z,11Z,14Z,17Z)-eicosapentaenoyl-CoA + 9 CoA + 4 FAD + 9 H2O + 9 NAD+ -> 10 acetyl-CoA + 4 FADH2 + 9 H+ + 9 NADH  (mitochondria)
   Genes: ACAA1 or HSD17B10 or ACADVL or HADHA or ACADL or ACADM or ECHS1 or HADHB or HADH or ACAA2 or ACAD9 Closed in the default model.

55. MAR03429, EC 4.2.1.17, 1.1.1.35, 1.1.1.211, 1.3.8.7, 1.3.8.8, 1.3.8.9, 2.3.1.16
   (7Z,10Z,13Z,16Z,19Z)-docosapentaenoyl-CoA + 10 CoA + 5 FAD + 10 H2O + 10 NAD+ -> 11 acetyl-CoA + 5 FADH2 + 10 H+ + 10 NADH  (mitochondria)
   Genes: ACAA1 or HSD17B10 or ACADVL or HADHA or ACADL or ACADM or ECHS1 or HADHB or HADH or ACAA2 or ACAD9

56. MAR03430, EC 4.2.1.17, 1.1.1.35, 1.1.1.211, 1.3.8.7, 1.3.8.8, 1.3.8.9, 2.3.1.16
   (4Z,7Z,10Z,13Z,16Z,19Z)-docosahexaenoyl-CoA + 10 CoA + 4 FAD + 10 H2O + 10 NAD+ -> 11 acetyl-CoA + 4 FADH2 + 10 H+ + 10 NADH  (mitochondria)
   Genes: ACAA1 or HSD17B10 or ACADVL or HADHA or ACADL or ACADM or ECHS1 or HADHB or HADH or ACAA2 or ACAD9 Closed in the default model.

57. MAR03431, EC 4.2.1.17, 1.1.1.35, 1.1.1.211, 1.3.8.7, 1.3.8.8, 1.3.8.9, 2.3.1.16
   (11Z,14Z,17Z)-eicosatrienoyl-CoA + 9 CoA + 6 FAD + 9 H2O + 9 NAD+ -> 10 acetyl-CoA + 6 FADH2 + 9 H+ + 9 NADH  (mitochondria)
   Genes: ACAA1 or HSD17B10 or ACADVL or HADHA or ACADL or ACADM or ECHS1 or HADHB or HADH or ACAA2 or ACAD9

58. MAR03432, EC 4.2.1.17, 1.1.1.35, 1.1.1.211, 1.3.8.7, 1.3.8.8, 1.3.8.9, 2.3.1.16
   13,16,19-docosatrienoyl-CoA + 10 CoA + 7 FAD + 10 H2O + 10 NAD+ -> 11 acetyl-CoA + 7 FADH2 + 10 H+ + 10 NADH  (mitochondria)
   Genes: ACAA1 or HSD17B10 or ACADVL or HADHA or ACADL or ACADM or ECHS1 or HADHB or HADH or ACAA2 or ACAD9

59. MAR03433, EC 4.2.1.17, 1.1.1.35, 1.1.1.211, 1.3.8.7, 1.3.8.8, 1.3.8.9, 2.3.1.16
   10,13,16,19-docosatetraenoyl-CoA + 10 CoA + 6 FAD + 10 H2O + 10 NAD+ -> 11 acetyl-CoA + 6 FADH2 + 10 H+ + 10 NADH  (mitochondria)
   Genes: ACAA1 or HSD17B10 or ACADVL or HADHA or ACADL or ACADM or ECHS1 or HADHB or HADH or ACAA2 or ACAD9